AGORA2 Bacillus cereus MC67: Citric acid cycle
Organism: Bacillus cereus MC67
25 reactions and 32 genes.

reaction | equation | compartment | EC | gene rule | PMID
ACONTa: aconitase (half-reaction A, Citrate hydro-lyase) | Citrate <-> cis-Aconitate + Water | cytosol | 4.2.1.3 | (WP_002160920.1 or II3_RS20325) and II3_RS20325 | -
ACONTb: aconitase (half-reaction B, Isocitrate hydro-lyase) | cis-Aconitate + Water <-> Isocitrate | cytosol | 4.2.1.3 | (II3_RS20325 or WP_002160920.1) and II3_RS20325 | -
ICDHxi: isocitrate dehydrogenase NAD irreversible | Isocitrate + Nicotinamide adenine dinucleotide -> 2-Oxoglutarate + Carbon dioxide + Nicotinamide adenine dinucleotide - reduced | cytosol | - | - | -
OOR2r: 2-oxoglutarate synthase (rev) | Carbon dioxide + Reduced ferredoxin + Succinyl-CoA <-> 2-Oxoglutarate + Coenzyme A + Oxidized ferredoxin + proton | cytosol | 1.2.7.3 | 1053219.3.3943_14.peg or 1053219.3.3944_15.peg | -
r0163c: 2-oxoglutarate dehydrogenase | 2-Oxoglutarate + proton + Thiamine diphosphate -> 3-Carboxy-1-hydroxypropyl-ThPP + Carbon dioxide | cytosol | 1.2.4.2 | 1053219.3.1127_11.peg or 1053219.3.1128_12.peg | -
3CARLPDH: 3-Carboxy-1-hydroxypropyl-ThPP:lipoamide | 3-Carboxy-1-hydroxypropyl-ThPP + lipoamide <-> S-Succinyldihydrolipoamide + Thiamine diphosphate | cytosol | 1.2.4.2 | 1053219.3.1127_11.peg or 1053219.3.1128_12.peg | -
ICDHy: Isocitrate Dehydrogenase (NADP) | Isocitrate + Nicotinamide adenine dinucleotide phosphate -> 2-Oxoglutarate + Carbon dioxide + Nicotinamide adenine dinucleotide phosphate - reduced | cytosol | 1.1.1.42 | 1053219.3.3098_7.peg or 1053219.3.5557_7.peg | -
ICL: Isocitrate lyase | Isocitrate -> glyoxylate + Succinate | cytosol | 4.1.3.1 | 1053219.3.1256_41.peg | -
SUCD1i: succinate dehydrogenase | Flavin adenine dinucleotide oxidized + Succinate -> Flavin adenine dinucleotide reduced + Fumarate | cytosol | - | (II3_RS15635 or WP_002015286.1) and II3_RS15645 and (II3_RS15640 or WP_002160314.1) | -
FRD7: fumarate reductase | Fumarate + Ubiquinol-8 -> Ubiquinone-8 + Succinate | cytosol | 1.3.99.1 | - | -
SUCDi: succinate dehydrogenase (irreversible) | Ubiquinone-8 + Succinate -> Fumarate + Ubiquinol-8 | cytosol | 1.3.5.2 | 1053219.3.3174_32.peg or 1053219.3.3175_27.peg or 1053219.3.3176_28.peg | -
FUM: Fumarase | Fumarate + Water <-> L-malate | cytosol | 4.2.1.2 | 1053219.3.1836_34.peg or 1053219.3.669_36.peg | -
MALFADOi: (S)-Malate:FAD oxidoreductase, irreversible | Flavin adenine dinucleotide oxidized + L-malate -> Flavin adenine dinucleotide reduced + Oxaloacetate | cytosol | - | II3_RS22960 or WP_002161383.1 | -
MDH: Malate Dehydrogenase | L-malate + Nicotinamide adenine dinucleotide <-> proton + Nicotinamide adenine dinucleotide - reduced + Oxaloacetate | cytosol | 1.1.1.299, 1.1.1.37 | 1053219.3.3099_38.peg | -
OAACLi: ITP oxaloacetate carboxy lyase adding ITP phosphoenolpyruvate forming, irreversible | ITP(3-) + Oxaloacetate -> Carbon dioxide + IDP(3-) + Phosphoenolpyruvate | cytosol | - | WP_002160721.1 or II3_RS21555 or II3_RS18900 | -
OAASr: Oxaloacetate synthase, reversible | Citrate + Coenzyme A + proton <-> Acetyl-CoA + Water + Oxaloacetate | cytosol | 2.3.3.1, 2.3.3.3, 4.1.3.7 | 1053219.3.3097.peg | -
PPCK: phosphoenolpyruvate carboxykinase | ATP + Oxaloacetate -> ADP + Carbon dioxide + Phosphoenolpyruvate | cytosol | 4.1.1.49 | II3_RS14405 | -
MDH2: Malate dehydrogenase (ubiquinone 8 as acceptor) | L-malate + Ubiquinone-8 -> Oxaloacetate + Ubiquinol-8 | cytosol | 1.1.5.4 | 1053219.3.4708_40.peg | -
MDH3: Malate dehydrogenase (menaquinone 8 as acceptor) | L-malate + Menaquinone 8 -> Menaquinol 8 + Oxaloacetate | cytosol | 1.1.5.4 | 1053219.3.4708_40.peg | -
ME1: malic enzyme (NAD) | L-malate + Nicotinamide adenine dinucleotide -> Carbon dioxide + Nicotinamide adenine dinucleotide - reduced + Pyruvate | cytosol | 1.1.1.38 | WP_002158403.1 or II3_RS03035 | -
SUCDimq: succinate dehydrogenase (irreversible) (menaquinone8) | Menaquinone 8 + Succinate -> Fumarate + Menaquinol 8 | cytosol | - | 1053219.3.3174_32.peg or 1053219.3.3175_27.peg or 1053219.3.3176_28.peg | -
SUCOAS: succinyl-CoA synthetase (ADP-forming) | ATP + Coenzyme A + Succinate <-> ADP + hydrogenphosphate + Succinyl-CoA | cytosol | 6.2.1.5 | 1053219.3.3883_21.peg or 1053219.3.3884_20.peg | -
r0556ci: succinyl-CoA:enzyme N6-(dihydrolipoyl)lysine S-succinyltransferase, irreversible | dihydrolipoamide + Succinyl-CoA -> S-Succinyldihydrolipoamide + Coenzyme A | cytosol | - | 1053219.3.1127_11.peg or 1053219.3.1128_12.peg | -
CITL: Citrate Lyase | Citrate -> Acetate + Oxaloacetate | cytosol | 4.1.3.6 | - | -
SUCD4: succinate dehyrdogenase | Flavin adenine dinucleotide reduced + Ubiquinone-8 <-> Flavin adenine dinucleotide oxidized + Ubiquinol-8 | cytosol | 1.3.99.1 | ((WP_002160314.1 or II3_RS15640) and II3_RS15645) or (WP_002015286.1 or II3_RS15635) | -